pyruvate fermentation to acetate VIII in an organism or community that the file does not name
Subsystem of agita_genomic (mishakula-group/Dechloromonas_agitata_GSM), a genome-scale metabolic model of an organism or community that the file does not name. It holds 3 reactions and 7 genes.

1. Acetaldehyde:NADP+ oxidoreductase, EC 1.2.1.4
   H2O-c0 + NADP-c0 + Acetaldehyde-c0 => 2 H+-c0 + NADPH-c0 + Acetate-c0  (cytosol)
   Genes: NZ_KI912532_1_1338042_1336594 or NZ_KI912532_1_1972421_1970919

2. pyruvate:thiamin diphosphate acetaldehydetransferase (decarboxylating), EC 1.2.4.1
   H+-c0 + Pyruvate-c0 + TPP-c0 => CO2-c0 + 2-Hydroxyethyl-ThPP-c0  (cytosol)
   Genes: NZ_KI912532_1_1383531_1382638 and (NZ_KI912532_1_2337669_2335999 or NZ_KI912532_1_3446286_3444598) and NZ_KI912532_1_3444569_3444081

3. 6-Oxohexanoate:NADP oxidoreductase, EC 1.2.1.4
   H2O-c0 + NADP-c0 + 6-Oxohexanoate <=> 2 H+-c0 + NADPH-c0 + Adipate  (cytosol)
   Genes: NZ_KI912532_1_1338042_1336603 or NZ_KI912532_1_1972421_1970919